Lysine biosynthesis in [Eubacterium] siraeum DSM 15702
Subsystem of . (ModelSEED/MicrobiomeNotebooks), a genome-scale metabolic model of [Eubacterium] siraeum DSM 15702. It holds 16 reactions and 10 genes.
The model file names no subsystems; reactions are grouped by the subsystem or pathway that their identifiers have in BiGG, VMH, KEGG or MetaCyc, so a group may be only a fragment of its pathway.

- Pyruvate + L-Aspartate4-semialdehyde -> H2O + H+ + (2S,4S)-4-Hydroxy-2,3,4,5-tetrahydrodipicolinate in the cytosol. L-aspartate-4-semialdehyde hydro-lyase [adding pyruvate and cyclizing; (2S,4S)-4-hydroxy-2,3,4,5-tetrahydrodipicolinate-forming] (EC 4.3.3.7), encoded by EIBLKL_06905.
- H2O + NADP + tetrahydrodipicolinate <-> NADPH + H+ + (2S,4S)-4-Hydroxy-2,3,4,5-tetrahydrodipicolinate in the cytosol. 2,3,4,5-tetrahydrodipicolinate:NADP+ 4-oxidoreductase, encoded by EIBLKL_06910.
- H2O + NAD + tetrahydrodipicolinate <-> NADH + H+ + (2S,4S)-4-Hydroxy-2,3,4,5-tetrahydrodipicolinate in the cytosol. 2,3,4,5-tetrahydrodipicolinate:NAD+ 4-oxidoreductase (EC 1.17.1.8), encoded by EIBLKL_06910.
- L-2-Amino-6-oxopimelate -> H2O + H+ + tetrahydrodipicolinate in the cytosol. rxn03012 (EC 3.5.99.-), no gene assigned.
- H2O + Acetyl-CoA + tetrahydrodipicolinate -> CoA + L-2-Acetamido-6-oxopimelate in the cytosol. Acetyl-CoA:L-2,3,4,5-tetrahydrodipicolinate N2-acetyltransferase (EC 2.3.1.89), encoded by EIBLKL_03180 or EIBLKL_09720 or EIBLKL_09725 or EIBLKL_11335.
- L-Glutamate + L-2-Acetamido-6-oxopimelate -> N-acetyl-LL-2,6-diaminopimelate + 2-Oxoglutarate in the cytosol. Acetyl-L,L-diaminopimelate aminotransferase (EC 2.6.1.-), no gene assigned.
- 2-Oxoglutarate + LL-2,6-Diaminopimelate -> H2O + L-Glutamate + H+ + tetrahydrodipicolinate in the cytosol. LL-2,6-diaminoheptanedioate:2-oxoglutarate aminotransferase (EC 2.6.1.83), encoded by EIBLKL_10530.
- NADP + tetrahydrodipicolinate <-> NADPH + H+ + Dihydrodipicolinate in the cytosol. 2,3,4,5-Tetrahydrodipicolinate:NADP+ oxidoreductase (EC 1.3.1.26), encoded by EIBLKL_06910.
- H2O + Acetyl-CoA + 2-Oxoglutarate -> CoA + H+ + Homocitrate in the cytosol. acetyl-CoA:2-oxoglutarate C-acetyltransferase (thioester-hydrolysing, carboxymethyl forming) (EC 2.3.3.14, 4.1.3.21), no gene assigned.
- Homocitrate -> cis-Homoaconitate + H2O in the cytosol. 2-Hydroxybutane-1,2,4-tricarboxylate hydro-lyase (EC 4.2.1.114), no gene assigned.
- H2O + cis-Homoaconitate -> Homoisocitrate in the cytosol. Homoisocitrate hydro-lyase (EC 4.2.1.114, 4.2.1.36), no gene assigned.
- H2O + N-acetyl-LL-2,6-diaminopimelate -> Acetate + LL-2,6-Diaminopimelate in the cytosol. N6-Acetyl-LL-2,6-diaminoheptanedioate amidohydrolase (EC 3.5.1.47), no gene assigned.
- LL-2,6-Diaminopimelate -> meso-2,6-Diaminopimelate in the cytosol. LL-2,6-Diaminoheptanedioate 2-epimerase (EC 5.1.1.7), no gene assigned.
- ATP + meso-2,6-Diaminopimelate + UDP-N-acetylmuramoyl-L-alanyl-D-glutamate -> ADP + Phosphate + H+ + UDP-N-acetylmuramoyl-L-alanyl-D-gamma-glutamyl-meso-2-6-diaminopimelate in the cytosol. UDP-N-acetylmuramoyl-L-alanyl-D-glutamate:(L)-meso-2,6-diaminoheptanedioate gamma-ligase (ADP-forming) (EC 6.3.2.13), encoded by EIBLKL_03420.
- ATP + Ala-Ala + UDP-N-acetylmuramoyl-L-alanyl-D-gamma-glutamyl-meso-2-6-diaminopimelate -> ADP + Phosphate + H+ + UDP-N-acetylmuramoyl-L-alanyl-D-glutamyl-6-carboxy-L-lysyl-D-alanyl- D-alanine in the cytosol. UDP-N-acetylmuramoyl-L-alanyl-D-glutamyl-meso-2,6-diaminoheptanedioate:D-alanyl-D-alanine ligase(ADP-forming) (EC 6.3.2.10, 6.3.2.15), encoded by EIBLKL_02785.
- H+ + meso-2,6-Diaminopimelate -> CO2 + L-Lysine in the cytosol. meso-2,6-diaminoheptanedioate carboxy-lyase (L-lysine-forming) (EC 4.1.1.20), encoded by EIBLKL_04470.

Genes: EIBLKL_03180, EIBLKL_09720, EIBLKL_09725, EIBLKL_11335, EIBLKL_03420, EIBLKL_04470, EIBLKL_10530, EIBLKL_02785, EIBLKL_06910, EIBLKL_06905